Squalene and cholesterol synthesis in Enterococcus faecium UAA1023
Subsystem of AGORA2 Enterococcus faecium UAA1023, a genome-scale metabolic model of Enterococcus faecium UAA1023, version 2.01. It holds 5 reactions and 5 genes.

- CoA + H+ + Hydroxymethylglutaryl-CoA <-> Acetoacetyl-CoA + Acetyl-CoA + H2O in the cytosol. Hydroxymethylglutaryl CoA synthase (EC 2.3.3.10), encoded by U9U_RS17755.
- ATP + (R)-mevalonate -> (R)-5-phosphonatomevalonate(3-) + ADP + H+ in the cytosol. Mevalonate Kinase (ATP) Cytosol, encoded by U9U_RS04990.
- (R)-5-phosphonatomevalonate(3-) + ATP -> (R)-5-Diphosphomevalonate + ADP in the cytosol. Phosphomevalonate Kinase, Cytosol, encoded by U9U_RS04980.
- (R)-5-Diphosphomevalonate + ATP -> ADP + CO2 + Isopentenyl diphosphate + phosphate in the cytosol. Diphosphomevalonate Decarboxylase, Cytosol, encoded by U9U_RS04985.
- Isopentenyl diphosphate <-> Dimethylallyl diphosphate in the cytosol. Isopentenyl-Diphosphate D-Isomerase (EC 5.3.3.2), encoded by U9U_RS04975.